SRR9205709.asm1 (Gibbons-Lab/2021_microbiome_course_data): Membrane Lipid Metabolism
Organism: an organism or community that the file does not name
29 reactions and 14 genes.
The model file names no subsystems; reactions are grouped by the subsystem or pathway that their identifiers have in BiGG, VMH, KEGG or MetaCyc, so a group may be only a fragment of its pathway.

1. Acetyl-CoA C-acetyltransferase, EC 2.3.1.9
   2 Acetyl-CoA <-> Acetoacetyl-CoA + CoA  (cytosol)
   Rhea 21036, 21037; KEGG R00238; MetaNetX MNXR95194

2. Acetyl-CoA carboxylase, EC 6.4.1.2
   Acetyl-CoA + ATP + Bicarbonate -> ADP + H+ + Malonyl CoA + Phosphate  (cytosol)
   Genes: k141_118_8 or k141_36_104 or k141_36_105 or k141_38_53 or (k141_118_6 and k141_118_8) or (k141_118_8 and k141_36_103) or (k141_118_8 and k141_91_22) or (k141_118_8 and k141_91_42) or (k141_36_104 and k141_91_22) or (k141_118_6 and k141_118_8 and k141_91_42)
   Rhea 11308, 11309; KEGG R00742; MetaNetX MNXR95219

3. Malonyl-CoA-ACP transacylase, EC 2.3.1.-, 2.3.1.0, 2.3.1.39, 2.3.1.85, 2.3.1.86
   Acyl carrier protein + Malonyl CoA <-> CoA + Malonyl-[acyl-carrier protein]  (cytosol)
   Genes: k141_103_151 or (k141_103_151 and k141_14_121)
   KEGG R01626; MetaNetX MNXR101421

4. Acyl-CoA dehydrogenase (hexanoyl-CoA), EC 1.3.99.3
   FAD + Hexanoyl-CoA (n-C6:0CoA) <-> FADH2 + Trans-Hex-2-enoyl-CoA  (cytosol)
   Genes: k141_119_50
   MetaNetX MNXR95303

5. 3-hydroxyacyl-CoA dehydratase (3-hydroxyhexanoyl-CoA), EC 4.2.1.17, 4.2.1.74
   (S)-3-Hydroxyhexanoyl-CoA <-> H2O + Trans-Hex-2-enoyl-CoA  (cytosol)
   Genes: k141_45_67
   Rhea 30547, 30548; KEGG R04749; MetaNetX MNXR97886

6. Acyl-CoA dehydrogenase (octanoyl-CoA), EC 1.3.3.6, 1.3.8.7, 1.3.8.8, 1.3.99.-, 1.3.99.3
   FAD + Octanoyl-CoA (n-C8:0CoA) <-> FADH2 + Trans-Oct-2-enoyl-CoA  (cytosol)
   Genes: k141_119_50
   Rhea 30943, 30944; KEGG R03777; MetaNetX MNXR95304

7. 3-hydroxyacyl-CoA dehydratase (3-hydroxyoctanoyl-CoA), EC 4.2.1.17, 4.2.1.74
   (S)-3-Hydroxyoctanoyl-CoA <-> H2O + Trans-Oct-2-enoyl-CoA  (cytosol)
   Genes: k141_45_67
   Rhea 31199, 31200; KEGG R04746; MetaNetX MNXR97888

8. Acyl-CoA dehydrogenase (decanoyl-CoA), EC 1.3.99.3
   Decanoyl-CoA (n-C10:0CoA) + FAD <-> Trans-Dec-2-enoyl-CoA + FADH2  (cytosol)
   Genes: k141_119_50
   MetaNetX MNXR95298

9. 3-hydroxyacyl-CoA dehydratase (3-hydroxydecanoyl-CoA), EC 4.2.1.17, 4.2.1.74
   (S)-3-Hydroxydecanoyl-CoA <-> Trans-Dec-2-enoyl-CoA + H2O  (cytosol)
   Genes: k141_45_67
   Rhea 31191, 31192; KEGG R04744; MetaNetX MNXR97889

10. Acyl-CoA dehydrogenase (dodecanoyl-CoA), EC 1.3.3.6, 1.3.8.7, 1.3.8.8, 1.3.99.-, 1.3.99.3
   Dodecanoyl-CoA (n-C12:0CoA) + FAD <-> Trans-Dodec-2-enoyl-CoA + FADH2  (cytosol)
   Genes: k141_119_50
   Rhea 31039, 31040; KEGG R03857; MetaNetX MNXR95299

11. 3-hydroxyacyl-CoA dehydratase (3-hydroxydodecanoyl-CoA), EC 4.2.1.17, 4.2.1.74
   (S)-3-Hydroxydodecanoyl-CoA <-> Trans-Dodec-2-enoyl-CoA + H2O  (cytosol)
   Genes: k141_45_67
   Rhea 31075, 31076; KEGG R04170; MetaNetX MNXR97890

12. Acyl-CoA dehydrogenase (tetradecanoyl-CoA), EC 1.3.3.6, 1.3.8.7, 1.3.8.8, 1.3.8.9, 1.3.99.-, 1.3.99.3
   FAD + Tetradecanoyl-CoA (n-C14:0CoA) <-> FADH2 + Trans-Tetradec-2-enoyl-CoA  (cytosol)
   Genes: k141_119_50
   Rhea 28358, 28359; KEGG R03990; MetaNetX MNXR95300

13. 3-cis-2-trans-enoyl-CoA isomerase, EC 5.3.3.8
   Tetradecenoyl-CoA (n-C14:1CoA) <-> Trans-Tetradec-2-enoyl-CoA  (cytosol)
   Genes: k141_45_67
   MetaNetX MNXR96940

14. 3-hydroxyacyl-CoA dehydratase (3-hydroxytetradecanoyl-CoA), EC 4.2.1.17, 4.2.1.74
   (S)-3-Hydroxytetradecanoyl-CoA <-> H2O + Trans-Tetradec-2-enoyl-CoA  (cytosol)
   Genes: k141_45_67
   Rhea 31171, 31172; KEGG R04740; MetaNetX MNXR97891

15. Acyl-CoA dehydrogenase (hexadecanoyl-CoA), EC 1.3.3.6, 1.3.8.7, 1.3.8.8, 1.3.8.9, 1.3.99.-, 1.3.99.3
   FAD + Palmitoyl-CoA (n-C16:0CoA) <-> FADH2 + Trans-Hexadec-2-enoyl-CoA  (cytosol)
   Genes: k141_119_50
   Rhea 30747, 30748; KEGG R01279; MetaNetX MNXR95301

16. 3-cis-2-trans-enoyl-CoA isomerase, EC 5.3.3.8
   Hexadecenoyl-CoA (n-C16:1CoA) <-> Trans-Hexadec-2-enoyl-CoA  (cytosol)
   Genes: k141_45_67
   MetaNetX MNXR96941

17. 3-hydroxyacyl-CoA dehydratase (3-hydroxyhexadecanoyl-CoA), EC 4.2.1.17, 4.2.1.74
   (S)-3-Hydroxyhexadecanoyl-CoA <-> H2O + Trans-Hexadec-2-enoyl-CoA  (cytosol)
   Genes: k141_45_67
   Rhea 31163, 31164; KEGG R04738; MetaNetX MNXR97892

18. Acyl-CoA dehydrogenase (octadecanoyl-CoA)
   FAD + Stearoyl-CoA (n-C18:0CoA) <-> FADH2 + Trans-Octadec-2-enoyl-CoA  (cytosol)
   Genes: k141_119_50
   Rhea 40843, 40844; MetaNetX MNXR95317

19. 3-cis-2-trans-enoyl-CoA isomerase, EC 5.3.3.8
   Octadecenoyl-CoA (n-C18:1CoA) <-> Trans-Octadec-2-enoyl-CoA  (cytosol)
   Genes: k141_45_67
   MetaNetX MNXR96942

20. 3-hydroxyacyl-CoA dehydratase (3-hydroxyoctadecanoyl-CoA), EC 4.2.1.134, 4.2.1.17
   (S)-3-Hydroxyoctadecanoyl-CoA <-> H2O + Trans-Octadec-2-enoyl-CoA  (cytosol)
   Genes: k141_45_67
   MetaNetX MNXR97893

21. 3-hydroxyacyl-CoA dehydratase (3-hydroxybutanoyl-CoA), EC 4.2.1.150, 4.2.1.17, 4.2.1.55
   (S)-3-Hydroxybutanoyl-CoA <-> Crotonoyl-CoA + H2O  (cytosol)
   Genes: k141_45_67
   Rhea 26558, 26559; KEGG R03026; MetaNetX MNXR97883

22. Acyl-CoA dehydrogenase (butanoyl-CoA)
   Crotonoyl-CoA + FADH2 -> Butanoyl-CoA + FAD  (cytosol)
   Genes: k141_119_48 or k141_119_49 or k141_119_50

23. Acetyl-CoA C-acyltransferase (butanoyl-CoA) (r), EC 2.3.1.16, 2.3.1.9
   Acetyl-CoA + Butanoyl-CoA <-> 3-Oxohexanoyl-CoA + CoA  (cytosol)
   Rhea 31111, 31112; KEGG R01177; MetaNetX MNXR95196

24. Acyl-CoA dehydrogenase (butanoyl-CoA), EC 1.3.3.6, 1.3.8.1, 1.3.8.7, 1.3.99.-, 1.3.99.3
   Butanoyl-CoA + FAD -> Crotonoyl-CoA + FADH2  (cytosol)
   Genes: k141_119_50
   Rhea 24004, 24005; KEGG R01175; MetaNetX MNXR95302

25. Acetyl-CoA C-acyltransferase (3-oxovaleryl-CoA)
   Acetyl-CoA + Propanoyl-CoA <-> 3-Ocopentanoyl-CoA + CoA  (cytosol)
   MetaNetX MNXR105195

26. 3-hydroxyacyl-CoA dehydrogenase (3-hydroxyacyl-CoA dehydrogenase (3-oxovaleryl-CoA))
   3-Ocopentanoyl-CoA + H+ + NADH <-> 3-Hydroxypentoyl-CoA + NAD+  (cytosol)
   MetaNetX MNXR100745

27. 3-hydroxyacyl-CoA dehydratase (3-hydroxypentanoyl-CoA)
   3-Hydroxypentoyl-CoA <-> H2O + Pent-2-enoyl-CoA  (cytosol)
   Genes: k141_45_67
   MetaNetX MNXR105198

28. 3-hydroxyacyl-CoA dehydrogenase (3-oxooctadecanoyl-CoA), peroxisomal, EC 1.1.1.35
   3-Oxooctadecanoyl-CoA + H+ + NADH <-> (S)-3-Hydroxyoctadecanoyl-CoA + NAD+  (cytosol)
   MetaNetX MNXR100549

29. 3-hydroxyacyl-CoA dehydrogenase (3-oxooctadecanoyl-CoA), EC 1.1.1.35
   (S)-3-Hydroxyoctadecanoyl-CoA + NAD+ -> 3-Oxooctadecanoyl-CoA + H+ + NADH  (cytosol)
   Genes: k141_45_67
   MetaNetX MNXR100549